De Novo Triacylglycerol Biosynthesis TG(18:1(11Z)/18:3(9Z,12Z,15Z)/20:4(8Z,11Z,14Z,17Z)) (SMP0022043, PW022918)

Organism: Homo sapiens
Category: Metabolic

Reactions and transport:
1. NADH + Dihydroxyacetone phosphate + Hydrogen Ion => NAD + Glycerol 3-phosphate; catalyst: Glycerol-3-phosphate dehydrogenase [NAD(+)], cytoplasmic (GPD1)
2. Glycerol 3-phosphate + cis-Vaccenoyl-CoA => Coenzyme A + LPA(18:1(11Z)/0:0); catalyst: Glycerol-3-phosphate acyltransferase 1, mitochondrial (GPAM)
3. alpha-Linolenoyl-CoA + LPA(18:1(11Z)/0:0) => Coenzyme A + PA(18:1(11Z)/18:3(9Z,12Z,15Z)); catalyst: 1-acyl-sn-glycerol-3-phosphate acyltransferase alpha (AGPAT1)
4. Water + PA(18:1(11Z)/18:3(9Z,12Z,15Z)) => DG(18:1(11Z)/18:3(9Z,12Z,15Z)/0:0) + Phosphate; catalyst: Phosphatidate phosphatase LPIN1 (LPIN1)
5. DG(18:1(11Z)/18:3(9Z,12Z,15Z)/0:0) + Eicosatetraenoyl-CoA => Coenzyme A + TG(18:1(11Z)/18:3(9Z,12Z,15Z)/20:4(8Z,11Z,14Z,17Z)); catalyst: Diacylglycerol O-acyltransferase 1 (DGAT1)

Linked pathways:
Glycolysis via Dihydroxyacetone phosphate

Proteins:
Glycerol-3-phosphate acyltransferase 1, mitochondrial (GPAM, Q9HCL2); Glycerol-3-phosphate dehydrogenase [NAD(+)], cytoplasmic (GPD1, P21695); 1-acyl-sn-glycerol-3-phosphate acyltransferase alpha (AGPAT1, Q99943); Diacylglycerol O-acyltransferase 1 (DGAT1, O75907); Phosphatidate phosphatase LPIN1 (LPIN1, Q14693)

Metabolites:
Coenzyme A; DG(18:1(11Z)/18:3(9Z,12Z,15Z)/0:0); Dihydroxyacetone phosphate; Eicosatetraenoyl-CoA; Glycerol 3-phosphate; Hydrogen Ion; LPA(18:1(11Z)/0:0); NAD; NADH; PA(18:1(11Z)/18:3(9Z,12Z,15Z)); Phosphate; TG(18:1(11Z)/18:3(9Z,12Z,15Z)/20:4(8Z,11Z,14Z,17Z)); Water; alpha-Linolenoyl-CoA; cis-Vaccenoyl-CoA

Summary:
A triglyceride (TG, triacylglycerol, TAG, or triacylglyceride) is an ester derived from glycerol and three fatty acids. Triglycerides are the main constituents of body fat in humans and other animals, as well as vegetable fat. They are also present in the blood to enable the bidirectional transference of adipose fat and blood glucose from the liver, and are a major component of human skin oils. (Wikipedia) De novo biosynthesis of triglycerides is also known as the phosphatidic acid pathway, and it is mainly associated with the liver and adipose tissue. All membrane-localized enzymes are coloured dark green in the image. First, dihydroxyacetone phosphate (or glycerone phosphate) from glycolysis is used by the cytosolic enzyme glycerol-3-phosphate dehydrogenase [NAD(+)] to synthesize sn-glycerol 3-phosphate. Second, the mitochondrial outer membrane enzyme glycerol-3-phosphate acyltransferase esterifies an acyl-group to the sn-1 position of sn-glycerol 3-phosphate to form 1-acyl-sn-glycerol 3-phosphate (lysophosphatidic acid or LPA). The next three steps are localized to the endoplasmic reticulum membrane. The enzyme 1-acyl-sn-glycerol-3-phosphate acyltransferase converts LPA into phosphatidic acid (1,2-diacyl-sn-glycerol 3-phosphate) by esterifying an acyl-group to the sn-2 position of the glycerol backbone. Next, magnesium-dependent phosphatidate phosphatase catalyzes the conversion of phosphatidic acid into diacylglycerol. Last, the enzyme diacylglycerol O-acyltransferase synthesizes triacylglycerol from diacylglycerol and a fatty acyl-CoA.

References:
PMID 18238778, PMID 21873652, PMID 16214399, PMID 8944226, PMID 24549054, PMID 7772607, PMID 14702039, PMID 17974005